One subsystem of AGORA2 Escherichia coli P0304777 9, a genome-scale metabolic model of Escherichia coli P0304777 9, version 2.01: 190 reactions and 28 genes (part 2 of 2).

98. anteisoheptadecanoyl-CDPdiacylglycerolsn-glycerol-3-phosphate 3-phosphatidyltransferase, EC 2.7.8.5
   CDP-1,2-dianteisoheptadecanoylglycerol (14-methyl-hexadecanoyl, anteiso-C17) + Glycerol 3-phosphate → CMP + H+ + Phosphatidylglycerophosphate (14-methyl-hexadecanoyl, anteiso-C17)  (cytosol)
   Genes: ECP03047779_RS10550 or ECP03047779_RS07810
   MetaNetX MNXR28717

99. anteisoheptadecanoyl-Phosphatidylglycerophosphate phosphohydrolase, EC 3.1.3.27
   H2O + Phosphatidylglycerophosphate (14-methyl-hexadecanoyl, anteiso-C17) → Phosphatidylglycerol (14-methyl-hexadecanoyl, anteiso-C17) + phosphate  (cytosol)
   Genes: ECP03047779_RS02070 or ECP03047779_RS07305
   MetaNetX MNXR28723

100. anteisoheptadecanoyl-CDPdiacylglycerol-serine O-phosphatidyltransferase, EC 2.7.8.8
   CDP-1,2-dianteisoheptadecanoylglycerol (14-methyl-hexadecanoyl, anteiso-C17) + L-serine → CMP + H+ + Phosphatidylserine (14-methyl-hexadecanoyl, anteiso-C17)  (cytosol)
   Genes: ECP03047779_RS13720
   MetaNetX MNXR28684

101. anteisoheptadecanoyl-phosphatidylserine decarboxylase, EC 4.1.1.65
   H+ + Phosphatidylserine (14-methyl-hexadecanoyl, anteiso-C17) → CO2 + Phosphatidylethanolamine (14-methyl-hexadecanoyl, anteiso-C17)  (cytosol)
   Genes: ECP03047779_RS22310
   MetaNetX MNXR28690

102. isotetradecanoyl-glycerol-3-phosphate O-acyltransferase, EC 2.3.1.15
   Glycerol 3-phosphate + H+ + fa1coa,Iso-C14:0 CoA Isotetradecanoyl-CoA → 1-isotetradecanoyl-sn-glycerol 3-phosphate (12-methyl-tridecanoyl, iso-C14) + CoA  (cytosol)
   Genes: ECP03047779_RS21690 or (ECP03047779_RS06005 and ECP03047779_RS16420)
   MetaNetX MNXR28664

103. isotetradecanoyl-1-acylglycerol-3-phosphate O-acyltransferase, EC 2.3.1.51
   1-isotetradecanoyl-sn-glycerol 3-phosphate (12-methyl-tridecanoyl, iso-C14) + fa1coa,Iso-C14:0 CoA Isotetradecanoyl-CoA → CoA + H+ + 1,2-diisotetradecanoyl-sn-glycerol 3-phosphate (12-methyl-tridecanoyl, iso-C14)  (cytosol)
   Genes: ECP03047779_RS16170
   MetaNetX MNXR28673

104. isotetradecanoyl-phosphatidate cytidylyltransferase, EC 2.7.7.41
   CTP + H+ + 1,2-diisotetradecanoyl-sn-glycerol 3-phosphate (12-methyl-tridecanoyl, iso-C14) → CDP-1,2-diisotetradecanoylglycerol (12-methyl-tridecanoyl, iso-C14) + Diphosphate  (cytosol)
   Genes: ECP03047779_RS00865 or ECP03047779_RS07815
   MetaNetX MNXR80503

105. isotetradecanoyl-CDPdiacylglycerolsn-glycerol-3-phosphate 3-phosphatidyltransferase, EC 2.7.8.5
   CDP-1,2-diisotetradecanoylglycerol (12-methyl-tridecanoyl, iso-C14) + Glycerol 3-phosphate → CMP + H+ + Phosphatidylglycerophosphate (12-methyltridecanoyl, iso-C14)  (cytosol)
   Genes: ECP03047779_RS10550 or ECP03047779_RS07810
   MetaNetX MNXR28718

106. isotetradecanoyl-Phosphatidylglycerophosphate phosphohydrolase, EC 3.1.3.27
   H2O + Phosphatidylglycerophosphate (12-methyltridecanoyl, iso-C14) → Phosphatidylglycerol (12-methyltridecanoyl, iso-C14) + phosphate  (cytosol)
   Genes: ECP03047779_RS02070 or ECP03047779_RS07305
   MetaNetX MNXR28724

107. isotetradecanoyl-CDPdiacylglycerol-serine O-phosphatidyltransferase, EC 2.7.8.8
   CDP-1,2-diisotetradecanoylglycerol (12-methyl-tridecanoyl, iso-C14) + L-serine → CMP + H+ + Phosphatidylserine (12-methyl-tridecanoyl, iso-C14)  (cytosol)
   Genes: ECP03047779_RS13720
   MetaNetX MNXR28685

108. isotetradecanoyl-phosphatidylserine decarboxylase, EC 4.1.1.65
   H+ + Phosphatidylserine (12-methyl-tridecanoyl, iso-C14) → CO2 + Phosphatidylethanolamine (12-methyl-tridecanoyl, iso-C14)  (cytosol)
   Genes: ECP03047779_RS22310
   MetaNetX MNXR28691

109. isopentadecanoyl-glycerol-3-phosphate O-acyltransferase, EC 2.3.1.15
   Glycerol 3-phosphate + H+ + fa3coa,Iso-C15:0 CoA Isopentadecanoyl-CoA → 1-isopentadecanoyl-sn-glycerol 3-phosphate (13-methyl-tetradecanoyl, iso-C15) + CoA  (cytosol)
   Genes: ECP03047779_RS21690 or (ECP03047779_RS06005 and ECP03047779_RS16420)
   MetaNetX MNXR28665

110. isopentadecanoyl-1-acylglycerol-3-phosphate O-acyltransferase, EC 2.3.1.51
   1-isopentadecanoyl-sn-glycerol 3-phosphate (13-methyl-tetradecanoyl, iso-C15) + fa3coa,Iso-C15:0 CoA Isopentadecanoyl-CoA → CoA + H+ + 1,2-diisopentadecanoyl-sn-glycerol 3-phosphate (13-methyl-tetradecanoyl, iso-C15)  (cytosol)
   Genes: ECP03047779_RS16170
   MetaNetX MNXR28674

111. isopentadecanoyl-phosphatidate cytidylyltransferase, EC 2.7.7.41
   CTP + H+ + 1,2-diisopentadecanoyl-sn-glycerol 3-phosphate (13-methyl-tetradecanoyl, iso-C15) → CDP-1,2-diisopentadecanoylglycerol (13-methyl-tetradecanoyl, iso-C15) + Diphosphate  (cytosol)
   Genes: ECP03047779_RS07815 or ECP03047779_RS00865
   MetaNetX MNXR80504

112. isopentadecanoyl-CDPdiacylglycerolsn-glycerol-3-phosphate 3-phosphatidyltransferase, EC 2.7.8.5
   CDP-1,2-diisopentadecanoylglycerol (13-methyl-tetradecanoyl, iso-C15) + Glycerol 3-phosphate → CMP + H+ + Phosphatidylglycerophosphate (13-methyltetradecanoyl, iso-C15)  (cytosol)
   Genes: ECP03047779_RS07810 or ECP03047779_RS10550
   MetaNetX MNXR28719

113. isopentadecanoyl-Phosphatidylglycerophosphate phosphohydrolase, EC 3.1.3.27
   H2O + Phosphatidylglycerophosphate (13-methyltetradecanoyl, iso-C15) → Phosphatidylglycerol (13-methyltetradecanoyl, iso-C15) + phosphate  (cytosol)
   Genes: ECP03047779_RS02070 or ECP03047779_RS07305
   MetaNetX MNXR28725

114. isopentadecanoyl-CDPdiacylglycerol-serine O-phosphatidyltransferase, EC 2.7.8.8
   CDP-1,2-diisopentadecanoylglycerol (13-methyl-tetradecanoyl, iso-C15) + L-serine → CMP + H+ + Phosphatidylserine (13-methyl-tetradecanoyl, iso-C15)  (cytosol)
   Genes: ECP03047779_RS13720
   MetaNetX MNXR28686

115. isopentadecanoyl-phosphatidylserine decarboxylase, EC 4.1.1.65
   H+ + Phosphatidylserine (13-methyl-tetradecanoyl, iso-C15) → CO2 + Phosphatidylethanolamine (13-methyl-tetradecanoyl, iso-C15)  (cytosol)
   Genes: ECP03047779_RS22310
   MetaNetX MNXR28692

116. isohexadecanoyl-glycerol-3-phosphate O-acyltransferase, EC 2.3.1.15
   Glycerol 3-phosphate + H+ + fa6coa,Iso-C16:0 CoA Isohexadecanoyl-CoA → 1-isohexadecanoyl-sn-glycerol 3-phosphate (14-methyl-pentadecanoyl, iso-C16) + CoA  (cytosol)
   Genes: ECP03047779_RS21690 or (ECP03047779_RS16420 and ECP03047779_RS06005)
   MetaNetX MNXR28667

117. isohexadecanoyl-1-acylglycerol-3-phosphate O-acyltransferase, EC 2.3.1.51
   1-isohexadecanoyl-sn-glycerol 3-phosphate (14-methyl-pentadecanoyl, iso-C16) + fa6coa,Iso-C16:0 CoA Isohexadecanoyl-CoA → CoA + H+ + 1,2-diisohexadecanoyl-sn-glycerol 3-phosphate (14-methyl-pentadecanoyl, iso-C16)  (cytosol)
   Genes: ECP03047779_RS16170
   MetaNetX MNXR28676

118. isohexadecanoyl-phosphatidate cytidylyltransferase, EC 2.7.7.41
   CTP + H+ + 1,2-diisohexadecanoyl-sn-glycerol 3-phosphate (14-methyl-pentadecanoyl, iso-C16) → CDP-1,2-diisohexadecanoylglycerol (14-methyl-pentadecanoyl, iso-C16) + Diphosphate  (cytosol)
   Genes: ECP03047779_RS07815 or ECP03047779_RS00865
   MetaNetX MNXR80506

119. isohexadecanoyl-CDPdiacylglycerolsn-glycerol-3-phosphate 3-phosphatidyltransferase, EC 2.7.8.5
   CDP-1,2-diisohexadecanoylglycerol (14-methyl-pentadecanoyl, iso-C16) + Glycerol 3-phosphate → CMP + H+ + Phosphatidylglycerophosphate (14-methylpentadecanoyl, iso-C16)  (cytosol)
   Genes: ECP03047779_RS10550 or ECP03047779_RS07810
   MetaNetX MNXR28721

120. isohexadecanoyl-Phosphatidylglycerophosphate phosphohydrolase, EC 3.1.3.27
   H2O + Phosphatidylglycerophosphate (14-methylpentadecanoyl, iso-C16) → Phosphatidylglycerol (14-methylpentadecanoyl, iso-C16) + phosphate  (cytosol)
   Genes: ECP03047779_RS02070 or ECP03047779_RS07305
   MetaNetX MNXR28727

121. isohexadecanoyl-CDPdiacylglycerol-serine O-phosphatidyltransferase, EC 2.7.8.8
   CDP-1,2-diisohexadecanoylglycerol (14-methyl-pentadecanoyl, iso-C16) + L-serine → CMP + H+ + Phosphatidylserine (14-methyl-pentadecanoyl, iso-C16)  (cytosol)
   Genes: ECP03047779_RS13720
   MetaNetX MNXR28688

122. isohexadecanoyl-phosphatidylserine decarboxylase, EC 4.1.1.65
   H+ + Phosphatidylserine (14-methyl-pentadecanoyl, iso-C16) → CO2 + Phosphatidylethanolamine (14-methyl-pentadecanoyl, iso-C16)  (cytosol)
   Genes: ECP03047779_RS22310
   MetaNetX MNXR28694

123. isoheptadecanoyl-glycerol-3-phosphate O-acyltransferase, EC 2.3.1.15
   Glycerol 3-phosphate + fa11coa, Iso-C17:0 CoA Isoheptadecanoyl-CoA → 1-isoheptadecanoyl-sn-glycerol 3-phosphate (15-methyl-hexadecanoyl, iso-C17) + CoA  (cytosol)
   Genes: ECP03047779_RS21690 or (ECP03047779_RS06005 and ECP03047779_RS16420)
   MetaNetX MNXR28662

124. isoheptadecanoyl-1-acylglycerol-3-phosphate O-acyltransferase, EC 2.3.1.51
   1-isoheptadecanoyl-sn-glycerol 3-phosphate (15-methyl-hexadecanoyl, iso-C17) + fa11coa, Iso-C17:0 CoA Isoheptadecanoyl-CoA → CoA + 1,2-diisoheptadecanoyl-sn-glycerol 3-phosphate (15-methyl-hexadecanoyl, iso-C17)  (cytosol)
   Genes: ECP03047779_RS16170
   MetaNetX MNXR28672

125. isoheptadecanoyl-phosphatidate cytidylyltransferase, EC 2.7.7.41
   CTP + H+ + 1,2-diisoheptadecanoyl-sn-glycerol 3-phosphate (15-methyl-hexadecanoyl, iso-C17) → CDP-1,2-diisoheptadecanoylglycerol (15-methyl-hexadecanoyl, iso-C17) + Diphosphate  (cytosol)
   Genes: ECP03047779_RS00865 or ECP03047779_RS07815
   MetaNetX MNXR80501

126. isoheptadecanoyl-CDPdiacylglycerolsn-glycerol-3-phosphate 3-phosphatidyltransferase, EC 2.7.8.5
   CDP-1,2-diisoheptadecanoylglycerol (15-methyl-hexadecanoyl, iso-C17) + Glycerol 3-phosphate → CMP + H+ + Phosphatidylglycerophosphate (15-methyl-hexadecanoyl, iso-C17)  (cytosol)
   Genes: ECP03047779_RS07810 or ECP03047779_RS10550
   MetaNetX MNXR28716

127. isoheptadecanoyl-Phosphatidylglycerophosphate phosphohydrolase, EC 3.1.3.27
   H2O + Phosphatidylglycerophosphate (15-methyl-hexadecanoyl, iso-C17) → Phosphatidylglycerol (15-methyl-hexadecanoyl, iso-C17) + phosphate  (cytosol)
   Genes: ECP03047779_RS02070 or ECP03047779_RS07305
   MetaNetX MNXR28722

128. isoheptadecanoyl-CDPdiacylglycerol-serine O-phosphatidyltransferase, EC 2.7.8.8
   CDP-1,2-diisoheptadecanoylglycerol (15-methyl-hexadecanoyl, iso-C17) + L-serine → CMP + H+ + Phosphatidylserine (15-methyl-hexadecanoyl, iso-C17)  (cytosol)
   Genes: ECP03047779_RS13720
   MetaNetX MNXR28683

129. isoheptadecanoyl-phosphatidylserine decarboxylase, EC 4.1.1.65
   H+ + Phosphatidylserine (15-methyl-hexadecanoyl, iso-C17) → CO2 + Phosphatidylethanolamine (15-methyl-hexadecanoyl, iso-C17)  (cytosol)
   Genes: ECP03047779_RS22310
   MetaNetX MNXR28689

130. Glycerol-3-Phosphate Dehydrogenase (NAD), EC 1.1.1.94
   Glycerol 3-phosphate + NAD+ ⇌ Dihydroxyacetone phosphate + H+ + NADH  (cytosol)
   Genes: ECP03047779_RS19085
   MetaNetX MNXR2438

131. Alkaline Phosphatase, EC 3.1.3.1
   Dihydroxyacetone phosphate + H2O → glycerone + phosphate  (cytosol)
   Genes: ECP03047779_RS01890
   MetaNetX MNXR662

132. glycerol-3-phosphate dehydrogenase (NADP), EC 1.1.1.94
   Glycerol 3-phosphate + NADP+ → Dihydroxyacetone phosphate + H+ + NADPH  (cytosol)
   Genes: ECP03047779_RS19085
   Rhea 11099; KEGG R00844; MetaNetX MNXR99877

133. glycerol-3-phosphate dehydrogenase (ubiquinone-8), EC 1.1.99.5
   Glycerol 3-phosphate + Ubiquinone-8 → Dihydroxyacetone phosphate + Ubiquinol-8  (cytosol)
   Genes: ECP03047779_RS18020 or (ECP03047779_RS12045 and ECP03047779_RS12050)
   MetaNetX MNXR69074

134. glycerol-3-phosphate dehydrogenase (menaquinone-8), EC 1.1.99.5
   Glycerol 3-phosphate + Menaquinone 8 → Dihydroxyacetone phosphate + Menaquinol 8  (cytosol)
   Genes: ECP03047779_RS18020 or (ECP03047779_RS12045 and ECP03047779_RS12050)
   MetaNetX MNXR26706

135. glycerol-3-phosphate dehydrogenase (demethylmenaquinone-8), EC 1.1.99.5
   2-Demethylmenaquinone 8 + Glycerol 3-phosphate → 2-Demethylmenaquinol 8 + Dihydroxyacetone phosphate  (cytosol)
   Genes: ECP03047779_RS18020 or (ECP03047779_RS12050 and ECP03047779_RS12045)
   MetaNetX MNXR69075

136. glycerol 3 phosphate dehydrogenase FAD irreversible
   FAD + Glycerol 3-phosphate → Dihydroxyacetone phosphate + FADH2  (cytosol)
   Genes: ECP03047779_RS12050 or ECP03047779_RS18020 or ECP03047779_RS12045

137. Phosphatidylserine syntase (n-C14:0), EC 2.7.8.8
   CDP-1,2-ditetradecanoylglycerol + L-serine → CMP + H+ + phosphatidylserine (ditetradecanoyl, n-C14:0)  (cytosol)
   Genes: ECP03047779_RS13720
   MetaNetX MNXR69813

138. Phosphatidylserine decarboxylase (n-C14:0), EC 4.1.1.65
   H+ + phosphatidylserine (ditetradecanoyl, n-C14:0) → CO2 + phosphatidylethanolamine (ditetradecanoyl, n-C14:0)  (cytosol)
   Genes: ECP03047779_RS22310
   MetaNetX MNXR69802

139. 6-carboxyhexanoate-CoA ligase, EC 6.2.1.14
   ATP + CoA + Pimelate → AMP + Pimeloyl-CoA + Diphosphate  (cytosol)
   MetaNetX MNXR1141

140. diacylglycerol kinase (n-C12:0), EC 2.7.1.107
   1,2-Diacyl-sn-glycerol (didodecanoyl, n-C12:0) + ATP → ADP + H+ + 1,2-didodecanoyl-sn-glycerol 3-phosphate  (cytosol)
   Genes: ECP03047779_RS21695
   MetaNetX MNXR94179

141. diacylglycerol kinase (n-C14:0), EC 2.7.1.107
   1,2-Diacyl-sn-glycerol (ditetradecanoyl, n-C14:0) + ATP → ADP + H+ + 1,2-ditetradecanoyl-sn-glycerol 3-phosphate  (cytosol)
   Genes: ECP03047779_RS21695
   MetaNetX MNXR94180

142. diacylglycerol kinase (n-C14:1), EC 2.7.1.107
   1,2-Diacyl-sn-glycerol (ditetradec-7-enoyl, n-C14:1) + ATP → ADP + H+ + 1,2-ditetradec-7-enoyl-sn-glycerol 3-phosphate  (cytosol)
   Genes: ECP03047779_RS21695
   MetaNetX MNXR94181

143. diacylglycerol kinase (n-C16:0), EC 2.7.1.107
   1,2-Diacyl-sn-glycerol (dihexadecanoyl, n-C16:0) + ATP → ADP + H+ + 1,2-dihexadecanoyl-sn-glycerol 3-phosphate  (cytosol)
   Genes: ECP03047779_RS21695
   MetaNetX MNXR82117

144. diacylglycerol kinase (n-C16:1), EC 2.7.1.107
   1,2-Diacyl-sn-glycerol (dihexadec-9-enoyl, n-C16:1) + ATP → ADP + H+ + 1,2-dihexadec-9-enoyl-sn-glycerol 3-phosphate  (cytosol)
   Genes: ECP03047779_RS21695
   MetaNetX MNXR94182

145. diacylglycerol kinase (n-C18:0), EC 2.7.1.107
   1,2-Diacyl-sn-glycerol (dioctadecanoyl, n-C18:0) + ATP → ADP + H+ + 1,2-dioctadecanoyl-sn-glycerol 3-phosphate  (cytosol)
   Genes: ECP03047779_RS21695
   MetaNetX MNXR94183

146. diacylglycerol kinase (n-C18:1), EC 2.7.1.107
   1,2-Diacyl-sn-glycerol (dioctadec-11-enoyl, n-C18:1) + ATP → ADP + H+ + 1,2-dioctadec-11-enoyl-sn-glycerol 3-phosphate  (cytosol)
   Genes: ECP03047779_RS21695
   MetaNetX MNXR94184

147. Glycerophosphodiester Phosphodiesterase (Glycerophosphocholine), EC 3.1.4.2, 3.1.4.46
   sn-Glycero-3-phosphocholine + H2O → Choline + Glycerol 3-phosphate + H+  (cytosol)
   Genes: ECP03047779_RS18120 or ECP03047779_RS12035
   Rhea 16064; KEGG R01030; MetaNetX MNXR100410

148. anteisoheptadecanoyl-Diacylglycerol kinase, EC 2.7.1.107
   1,2-Dianteisoheptadecanoyl-sn-glycerol + ATP → ADP + H+ + 1,2-dianteisoheptadecanoyl-sn-glycerol 3-phosphate (14-methyl-hexadecanoyl, anteiso-C17)  (cytosol)
   Genes: ECP03047779_RS21695
   MetaNetX MNXR28711

149. anteisopentadecanoyl-Diacylglycerol kinase, EC 2.7.1.107
   1,2-Dianteisopentadecanoyl-sn-glycerol + ATP → ADP + H+ + 1,2-dianteisopentadecanoyl-sn-glycerol 3-phosphate (12-methyl-tetradecanoyl, anteiso-C15)  (cytosol)
   Genes: ECP03047779_RS21695
   MetaNetX MNXR28714

150. isoheptadecanoyl-Diacylglycerol kinase, EC 2.7.1.107
   1,2-Diisoheptadecanoyl-sn-glycerol + ATP → ADP + H+ + 1,2-diisoheptadecanoyl-sn-glycerol 3-phosphate (15-methyl-hexadecanoyl, iso-C17)  (cytosol)
   Genes: ECP03047779_RS21695
   MetaNetX MNXR28710

151. isohexadecanoyl-Diacylglycerol kinase, EC 2.7.1.107
   1,2-Diisohexadecanoyl-sn-glycerol + ATP → ADP + H+ + 1,2-diisohexadecanoyl-sn-glycerol 3-phosphate (14-methyl-pentadecanoyl, iso-C16)  (cytosol)
   Genes: ECP03047779_RS21695
   MetaNetX MNXR28715

152. isopentadecanoyl-Diacylglycerol kinase, EC 2.7.1.107
   1,2-Diisopentadecanoyl-sn-glycerol + ATP → ADP + H+ + 1,2-diisopentadecanoyl-sn-glycerol 3-phosphate (13-methyl-tetradecanoyl, iso-C15)  (cytosol)
   Genes: ECP03047779_RS21695
   MetaNetX MNXR28713

153. isotetradecanoyl-Diacylglycerol kinase, EC 2.7.1.107
   1,2-Diisotetradecanoyl-sn-glycerol + ATP → ADP + H+ + 1,2-diisotetradecanoyl-sn-glycerol 3-phosphate (12-methyl-tridecanoyl, iso-C14)  (cytosol)
   Genes: ECP03047779_RS21695
   MetaNetX MNXR28712

154. Lysophospholipase L1 (2-acylglycerophosphoethanolamine, n-C12:0), EC 3.1.1.5
   1-Acyl-sn-glycero-3-phosphoethanolamine (n-C12:0) + H2O → laurate + sn-Glycero-3-phosphoethanolamine + H+  (cytosol)
   Genes: ECP03047779_RS20440
   MetaNetX MNXR94194

155. Glycerophosphodiester phosphodiesterase (Glycerophosphoethanolamine), EC 3.1.4.46
   sn-Glycero-3-phosphoethanolamine + H2O → Ethanolamine + Glycerol 3-phosphate + H+  (cytosol)
   Genes: ECP03047779_RS18120 or ECP03047779_RS12035
   MetaNetX MNXR2803

156. Lysophospholipase L1 (2-acylglycerophosphoethanolamine, n-C14:0), EC 3.1.1.5
   1-Acyl-sn-glycero-3-phosphoethanolamine (n-C14:0) + H2O → sn-Glycero-3-phosphoethanolamine + H+ + tetradecanoate (n-C14:0)  (cytosol)
   Genes: ECP03047779_RS20440
   MetaNetX MNXR3277

157. Lysophospholipase L1 (2-acylglycerophosphoethanolamine, n-C14:1), EC 3.1.1.5
   1-Acyl-sn-glycero-3-phosphoethanolamine (n-C14:1) + H2O → sn-Glycero-3-phosphoethanolamine + H+ + tetradecenoate (n-C14:1)  (cytosol)
   Genes: ECP03047779_RS20440
   MetaNetX MNXR94195

158. Lysophospholipase L1 (2-acylglycerophosphoethanolamine, n-C16:0), EC 3.1.1.5
   1-Acyl-sn-glycero-3-phosphoethanolamine (n-C16:0) + H2O → sn-Glycero-3-phosphoethanolamine + H+ + Hexadecanoate (n-C16:0)  (cytosol)
   Genes: ECP03047779_RS20440
   MetaNetX MNXR3279

159. Lysophospholipase L1 (2-acylglycerophosphoethanolamine, n-C16:1), EC 3.1.1.5
   1-Acyl-sn-glycero-3-phosphoethanolamine (n-C16:1) + H2O → sn-Glycero-3-phosphoethanolamine + H+ + Hexadecenoate (n-C16:1)  (cytosol)
   Genes: ECP03047779_RS20440
   MetaNetX MNXR94196

160. Lysophospholipase L1 (2-acylglycerophosphoethanolamine, n-C18:0), EC 3.1.1.5
   1-Acyl-sn-glycero-3-phosphoethanolamine (n-C18:0) + H2O → sn-Glycero-3-phosphoethanolamine + H+ + octadecanoate (n-C18:0)  (cytosol)
   Genes: ECP03047779_RS20440
   MetaNetX MNXR80382

161. Lysophospholipase L1 (2-acylglycerophosphoethanolamine, n-C18:1), EC 3.1.1.5
   1-Acyl-sn-glycero-3-phosphoethanolamine (n-C18:1) + H2O → sn-Glycero-3-phosphoethanolamine + H+ + octadecenoate (n-C18:1)  (cytosol)
   Genes: ECP03047779_RS20440
   MetaNetX MNXR80383

162. Lysophospholipase L1 (2-acylglycerophosphoglycerol, n-C12:0), EC 3.1.1.5
   1-Acyl-sn-glycero-3-phosphoglycerol (n-C12:0) + H2O → laurate + Glycerophosphoglycerol + H+  (cytosol)
   Genes: ECP03047779_RS20440
   MetaNetX MNXR94197

163. Glycerophosphodiester phosphodiesterase (Glycerophosphoglycerol), EC 3.1.4.46
   Glycerophosphoglycerol + H2O → Glycerol 3-phosphate + Glycerol + H+  (cytosol)
   Genes: ECP03047779_RS18120 or ECP03047779_RS12035
   MetaNetX MNXR69183

164. Lysophospholipase L1 (2-acylglycerophosphoglycerol, n-C14:0), EC 3.1.1.5
   1-Acyl-sn-glycero-3-phosphoglycerol (n-C14:0) + H2O → Glycerophosphoglycerol + H+ + tetradecanoate (n-C14:0)  (cytosol)
   Genes: ECP03047779_RS20440
   MetaNetX MNXR94198

165. Lysophospholipase L1 (2-acylglycerophosphoglycerol, n-C14:1), EC 3.1.1.5
   1-Acyl-sn-glycero-3-phosphoglycerol (n-C14:1) + H2O → Glycerophosphoglycerol + H+ + tetradecenoate (n-C14:1)  (cytosol)
   Genes: ECP03047779_RS20440
   MetaNetX MNXR94199

166. Lysophospholipase L1 (2-acylglycerophosphoglycerol, n-C16:0), EC 3.1.1.5
   1-Acyl-sn-glycero-3-phosphoglycerol (n-C16:0) + H2O → Glycerophosphoglycerol + H+ + Hexadecanoate (n-C16:0)  (cytosol)
   Genes: ECP03047779_RS20440
   MetaNetX MNXR94200

167. Lysophospholipase L1 (2-acylglycerophosphoglycerol, n-C16:1), EC 3.1.1.5
   1-Acyl-sn-glycero-3-phosphoglycerol (n-C16:1) + H2O → Glycerophosphoglycerol + H+ + Hexadecenoate (n-C16:1)  (cytosol)
   Genes: ECP03047779_RS20440
   MetaNetX MNXR94201

168. Lysophospholipase L1 (2-acylglycerophosphoglycerol, n-C18:0), EC 3.1.1.5
   1-Acyl-sn-glycero-3-phosphoglycerol (n-C18:0) + H2O → Glycerophosphoglycerol + H+ + octadecanoate (n-C18:0)  (cytosol)
   Genes: ECP03047779_RS20440
   MetaNetX MNXR94202

169. Lysophospholipase L1 (2-acylglycerophosphoglycerol, n-C18:1), EC 3.1.1.5
   1-Acyl-sn-glycero-3-phosphoglycerol (n-C18:1) + H2O → Glycerophosphoglycerol + H+ + octadecenoate (n-C18:1)  (cytosol)
   Genes: ECP03047779_RS20440
   MetaNetX MNXR69346

170. Lysophospholipase L2 (2-acylglycerophosphotidate, n-C12:0), EC 3.1.1.5
   2-dodecanoyl-sn-glycerol 3-phosphate + H2O → laurate + Glycerol 3-phosphate + 2 H+  (cytosol)
   Genes: ECP03047779_RS20440
   MetaNetX MNXR69347

171. Lysophospholipase L2 (2-acylglycerophosphotidate, n-C14:0), EC 3.1.1.5
   2-tetradecanoyl-sn-glycerol 3-phosphate + H2O → Glycerol 3-phosphate + 2 H+ + tetradecanoate (n-C14:0)  (cytosol)
   Genes: ECP03047779_RS20440
   MetaNetX MNXR69348

172. Lysophospholipase L2 (2-acylglycerophosphotidate, n-C14:1), EC 3.1.1.5
   2-tetradec-7-enoyl-sn-glycerol 3-phosphate + H2O → Glycerol 3-phosphate + 2 H+ + tetradecenoate (n-C14:1)  (cytosol)
   Genes: ECP03047779_RS20440
   MetaNetX MNXR69349

173. Lysophospholipase L2 (2-acylglycerophosphotidate, n-C16:0), EC 3.1.1.5
   2-hexadecanoyl-sn-glycerol 3-phosphate + H2O → Glycerol 3-phosphate + 2 H+ + Hexadecanoate (n-C16:0)  (cytosol)
   Genes: ECP03047779_RS20440
   MetaNetX MNXR83224

174. Lysophospholipase L2 (2-acylglycerophosphotidate, n-C16:1), EC 3.1.1.5
   2-hexadec-9-enoyl-sn-glycerol 3-phosphate + H2O → Glycerol 3-phosphate + 2 H+ + Hexadecenoate (n-C16:1)  (cytosol)
   Genes: ECP03047779_RS20440
   MetaNetX MNXR80385

175. Lysophospholipase L2 (2-acylglycerophosphotidate, n-C18:0), EC 3.1.1.5
   2-octadecanoyl-sn-glycerol 3-phosphate + H2O → Glycerol 3-phosphate + 2 H+ + octadecanoate (n-C18:0)  (cytosol)
   Genes: ECP03047779_RS20440
   MetaNetX MNXR83225

176. Lysophospholipase L2 (2-acylglycerophosphotidate, n-C18:1), EC 3.1.1.5
   2-octadec-11-enoyl-sn-glycerol 3-phosphate + H2O → Glycerol 3-phosphate + 2 H+ + octadecenoate (n-C18:1)  (cytosol)
   Genes: ECP03047779_RS20440
   MetaNetX MNXR69352

177. Lysophospholipase L2 (2-acylglycerophosphoethanolamine, n-C12:0), EC 3.1.1.5
   2-Acyl-sn-glycero-3-phosphoethanolamine (n-C12:0) + H2O → laurate + sn-Glycero-3-phosphoethanolamine + H+  (cytosol)
   Genes: ECP03047779_RS20440
   MetaNetX MNXR94217

178. Lysophospholipase L2 (2-acylglycerophosphoethanolamine, n-C14:0), EC 3.1.1.5
   2-Acyl-sn-glycero-3-phosphoethanolamine (n-C14:0) + H2O → sn-Glycero-3-phosphoethanolamine + H+ + tetradecanoate (n-C14:0)  (cytosol)
   Genes: ECP03047779_RS20440
   MetaNetX MNXR3312

179. Lysophospholipase L2 (2-acylglycerophosphoethanolamine, n-C14:1), EC 3.1.1.5
   2-Acyl-sn-glycero-3-phosphoethanolamine (n-C14:1) + H2O → sn-Glycero-3-phosphoethanolamine + H+ + tetradecenoate (n-C14:1)  (cytosol)
   Genes: ECP03047779_RS20440
   MetaNetX MNXR94218

180. Lysophospholipase L2 (2-acylglycerophosphoethanolamine, n-C16:0), EC 3.1.1.5
   2-Acyl-sn-glycero-3-phosphoethanolamine (n-C16:0) + H2O → sn-Glycero-3-phosphoethanolamine + H+ + Hexadecanoate (n-C16:0)  (cytosol)
   Genes: ECP03047779_RS20440
   MetaNetX MNXR69370

181. Lysophospholipase L2 (2-acylglycerophosphoethanolamine, n-C16:1), EC 3.1.1.5
   2-Acyl-sn-glycero-3-phosphoethanolamine (n-C16:1) + H2O → sn-Glycero-3-phosphoethanolamine + H+ + Hexadecenoate (n-C16:1)  (cytosol)
   Genes: ECP03047779_RS20440
   MetaNetX MNXR94219

182. Lysophospholipase L2 (2-acylglycerophosphoethanolamine, n-C18:0), EC 3.1.1.5
   2-Acyl-sn-glycero-3-phosphoethanolamine (n-C18:0) + H2O → sn-Glycero-3-phosphoethanolamine + H+ + octadecanoate (n-C18:0)  (cytosol)
   Genes: ECP03047779_RS20440
   MetaNetX MNXR69371

183. Lysophospholipase L2 (2-acylglycerophosphoethanolamine, n-C18:1), EC 3.1.1.5
   2-Acyl-sn-glycero-3-phosphoethanolamine (n-C18:1) + H2O → sn-Glycero-3-phosphoethanolamine + H+ + octadecenoate (n-C18:1)  (cytosol)
   Genes: ECP03047779_RS20440
   MetaNetX MNXR94220

184. Lysophospholipase L2 (2-acylglycerophosphoglycerol, n-C12:0), EC 3.1.1.5
   2-Acyl-sn-glycero-3-phosphoglycerol (n-C12:0) + H2O → laurate + Glycerophosphoglycerol + H+  (cytosol)
   Genes: ECP03047779_RS20440
   MetaNetX MNXR94221

185. Lysophospholipase L2 (2-acylglycerophosphoglycerol, n-C14:0), EC 3.1.1.5
   2-Acyl-sn-glycero-3-phosphoglycerol (n-C14:0) + H2O → Glycerophosphoglycerol + H+ + tetradecanoate (n-C14:0)  (cytosol)
   Genes: ECP03047779_RS20440
   MetaNetX MNXR94222

186. Lysophospholipase L2 (2-acylglycerophosphoglycerol, n-C14:1), EC 3.1.1.5
   2-Acyl-sn-glycero-3-phosphoglycerol (n-C14:1) + H2O → Glycerophosphoglycerol + H+ + tetradecenoate (n-C14:1)  (cytosol)
   Genes: ECP03047779_RS20440
   MetaNetX MNXR94223

187. Lysophospholipase L2 (2-acylglycerophosphoglycerol, n-C16:0), EC 3.1.1.5
   2-Acyl-sn-glycero-3-phosphoglycerol (n-C16:0) + H2O → Glycerophosphoglycerol + H+ + Hexadecanoate (n-C16:0)  (cytosol)
   Genes: ECP03047779_RS20440
   MetaNetX MNXR94224

188. Lysophospholipase L2 (2-acylglycerophosphoglycerol, n-C16:1), EC 3.1.1.5
   2-Acyl-sn-glycero-3-phosphoglycerol (n-C16:1) + H2O → Glycerophosphoglycerol + H+ + Hexadecenoate (n-C16:1)  (cytosol)
   Genes: ECP03047779_RS20440
   MetaNetX MNXR94225

189. Lysophospholipase L2 (2-acylglycerophosphoglycerol, n-C18:0), EC 3.1.1.5
   2-Acyl-sn-glycero-3-phosphoglycerol (n-C18:0) + H2O → Glycerophosphoglycerol + H+ + octadecanoate (n-C18:0)  (cytosol)
   Genes: ECP03047779_RS20440
   MetaNetX MNXR94226

190. Lysophospholipase L2 (2-acylglycerophosphoglycerol, n-C18:1), EC 3.1.1.5
   2-Acyl-sn-glycero-3-phosphoglycerol (n-C18:1) + H2O → Glycerophosphoglycerol + H+ + octadecenoate (n-C18:1)  (cytosol)
   Genes: ECP03047779_RS20440
   MetaNetX MNXR94227

Subsystem: Glycerophospholipid metabolism